Pathway: Oxidative phosphorylation - Streptococcus pneumoniae INV104 (serotype 1)
KEGG pathway sni00190
Organism: Streptococcus pneumoniae INV104 (serotype 1) (Prokaryotes > Bacteria > Bacilli > Streptococcus)
Genes are placed on KEGG's reference pathway by orthology. The organism may not use every step.
Class: Metabolism > Energy metabolism

Genes
atpA (INV104_12830): ATP synthase alpha chain [K02111; EC 7.1.2.2, 7.2.2.1]
atpD (INV104_12810): ATP synthase beta chain [K02112; EC 7.1.2.2, 7.2.2.1]
atpG (INV104_12820): ATP synthase gamma chain [K02115]
atpH (INV104_12840): putative ATP synthase delta chain [K02113]
atpC (INV104_12800): ATP synthase epsilon chain [K02114]
atpB (INV104_12860): ATP synthase A chain [K02108]
atpF (INV104_12850): ATP synthase B chain [K02109]
atpE (INV104_12870): ATP synthase C chain [K02110]
ntpA (INV104_07560): V-type sodium ATP synthase subunit A [K02117; EC 7.1.2.2, 7.2.2.1]
ntpB (INV104_07570): V-type sodium ATP synthase subunit B [K02118]
ntpC (INV104_07540): V-type sodium ATP synthase subunit C [K02119]
ntpD (INV104_07580): V-type sodium ATP synthase subunit D [K02120]
ntpE (INV104_07530): V-type sodium ATP synthase subunit E [K02121]
INV104_07550: V-type sodium ATP synthase subunit F [K02122]
INV104_07500: putative uncharacterized protein [K02107]
ntpI (INV104_07510): V-type sodium ATP synthase subunit I [K02123]
ntpK (INV104_07520): V-type sodium ATP synthase subunit K [K02124]
ppaC (INV104_13060): manganese-dependent inorganic pyrophosphatase [K15986; EC 3.6.1.1]

Modules complete in this genome
F-type ATPase, prokaryotes and chloroplasts (M00157)
V/A-type ATPase, prokaryotes (M00159)
